Pentose and glucuronate interconversions in Rhizobium rhizosphaerae MH17
Subsystem of EMBL GEMs Rhizobium rhizosphaerae MH17, a genome-scale metabolic model of Rhizobium rhizosphaerae MH17. It holds 3 reactions and 3 genes.
The model file names no subsystems; reactions are grouped by the subsystem or pathway that their identifiers have in BiGG, VMH, KEGG or MetaCyc, so a group may be only a fragment of its pathway.

1. Ribitol transport in via proton symporter
   H+ [extracellular space] + Ribitol [extracellular space] → H+ [cytosol] + Ribitol [cytosol]

2. Ribitol dehydrogenase, EC 1.1.1.56
   Nicotinamide adenine dinucleotide + Ribitol ⇌ H+ + Nicotinamide adenine dinucleotide - reduced + D-Ribulose  (cytosol)
   Genes: WP_075635537.1

3. RBK Dr, EC 2.7.1.16, 2.7.1.47
   ATP + D-Ribulose → ADP + H+ + D-Ribulose 5-phosphate  (cytosol)
   Genes: WP_075635538.1 or WP_075637382.1

Genes: WP_075635538.1, WP_075637382.1, WP_075635537.1